One subsystem of Model Exported from COBRA Toolbox (emilpaulitz/PCM), a genome-scale metabolic model of an organism or community that the file does not name: 75 reactions and 26 genes.

reaction | equation | compartment | EC | gene rule | PMID
acetyl-CoA:L-glutamate N-acetyltransferase | [FA0705] CoA 2:0 [Acetyl coenzyme A] + Glutamate + H+, proton + 23.9241 prot_Q84JF4 -> N-Acetyl-L-glutamate + CoA | chloroplast | 2.3.1.1 | At2g22910 | -
acetyl-CoA:L-glutamate N-acetyltransferase (reversible) | N-Acetyl-L-glutamate + CoA + 23.9241 prot_Q84JF4 -> [FA0705] CoA 2:0 [Acetyl coenzyme A] + Glutamate + H+, proton | chloroplast | 2.3.1.1 | At2g22910 | -
acetyl-CoA:L-glutamate N-acetyltransferase | [FA0705] CoA 2:0 [Acetyl coenzyme A] + Glutamate + H+, proton + 17.3483 prot_Q9ZUR7 -> N-Acetyl-L-glutamate + CoA | chloroplast | 2.3.1.1 | At2g37500 | -
acetyl-CoA:L-glutamate N-acetyltransferase (reversible) | N-Acetyl-L-glutamate + CoA + 17.3483 prot_Q9ZUR7 -> [FA0705] CoA 2:0 [Acetyl coenzyme A] + Glutamate + H+, proton | chloroplast | 2.3.1.1 | At2g37500 | -
acetyl-CoA:L-glutamate N-acetyltransferase | [FA0705] CoA 2:0 [Acetyl coenzyme A] + Glutamate + H+, proton + 24.0011 prot_B5X4Z4 -> N-Acetyl-L-glutamate + CoA | chloroplast | 2.3.1.1 | At4g37670 | -
acetyl-CoA:L-glutamate N-acetyltransferase (reversible) | N-Acetyl-L-glutamate + CoA + 24.0011 prot_B5X4Z4 -> [FA0705] CoA 2:0 [Acetyl coenzyme A] + Glutamate + H+, proton | chloroplast | 2.3.1.1 | At4g37670 | -
acetyl-CoA:oxaloacetate C-acetyltransferase (thioester-hydrolysing) | H2O, water + [FA0705] CoA 2:0 [Acetyl coenzyme A] + Oxaloacetate + 0.446751 prot_standard -> H+, proton + Citrate + CoA | chloroplast | 2.3.3.1, 2.3.3.3, 2.3.3.5, 2.3.3.16 | - | -
(2R,3S)-3-methylmalate:NAD+ oxidoreductase | NADH + 2 H+, proton + 2-Oxobutanoate + CO2, carbon dioxide + 1.34583 prot_Q9SA14 -> D-erythro-3-Methylmalate + NAD+ | chloroplast | 1.1.1.85 | At1g31180 | -
(2R,3S)-3-methylmalate:NAD+ oxidoreductase (reversible) | D-erythro-3-Methylmalate + NAD+ + 1.34583 prot_Q9SA14 -> NADH + 2 H+, proton + 2-Oxobutanoate + CO2, carbon dioxide | chloroplast | 1.1.1.85 | At1g31180 | -
(2R,3S)-3-methylmalate:NAD+ oxidoreductase | NADH + 2 H+, proton + 2-Oxobutanoate + CO2, carbon dioxide + 1.33122 prot_P93832 -> D-erythro-3-Methylmalate + NAD+ | chloroplast | 1.1.1.85 | At1g80560 | -
(2R,3S)-3-methylmalate:NAD+ oxidoreductase (reversible) | D-erythro-3-Methylmalate + NAD+ + 1.33122 prot_P93832 -> NADH + 2 H+, proton + 2-Oxobutanoate + CO2, carbon dioxide | chloroplast | 1.1.1.85 | At1g80560 | -
(2R,3S)-3-methylmalate:NAD+ oxidoreductase | NADH + 2 H+, proton + 2-Oxobutanoate + CO2, carbon dioxide + 1.35549 prot_Q9FMT1 -> D-erythro-3-Methylmalate + NAD+ | chloroplast | 1.1.1.85 | At5g14200 | -
(2R,3S)-3-methylmalate:NAD+ oxidoreductase (reversible) | D-erythro-3-Methylmalate + NAD+ + 1.35549 prot_Q9FMT1 -> NADH + 2 H+, proton + 2-Oxobutanoate + CO2, carbon dioxide | chloroplast | 1.1.1.85 | At5g14200 | -
L-Isoleucine:2-oxoglutarate aminotransferase | alpha-Ketoglutarate, 2-Oxoglutarate + H+, proton + L-Isoleucine + 0.0598898 prot_G00808 -> Glutamate + (S)-3-Methyl-2-oxopentanoic acid | chloroplast | 2.6.1.42 | ATTaz_0_3G45320 | -
L-Aspartate:2-oxoglutarate aminotransferase (reversible) | Glutamate + Oxaloacetate + 0.0205381 prot_G00450 -> alpha-Ketoglutarate, 2-Oxoglutarate + Aspartate | chloroplast | 2.6.1.1 | ATTaz_0_2G22020 | -
Isocitrate:NADP+ oxidoreductase (decarboxylating) (reversible) | NADPH + alpha-Ketoglutarate, 2-Oxoglutarate + CO2, carbon dioxide + 0.446751 prot_standard -> NADP+ + Isocitrate | chloroplast | 1.1.1.42 | - | -
Isocitrate:NADP+ oxidoreductase (decarboxylating) | NADP+ + Isocitrate + 0.446751 prot_standard -> NADPH + alpha-Ketoglutarate, 2-Oxoglutarate + CO2, carbon dioxide | chloroplast | 1.1.1.42 | - | -
L-Aspartate:2-oxoglutarate aminotransferase | alpha-Ketoglutarate, 2-Oxoglutarate + Aspartate + 0.0205381 prot_G00450 -> Glutamate + Oxaloacetate | chloroplast | 2.6.1.1 | ATTaz_0_2G22020 | -
L-Aspartate:2-oxoglutarate aminotransferase (reversible) | Glutamate + Oxaloacetate + 0.0206248 prot_G01188 -> alpha-Ketoglutarate, 2-Oxoglutarate + Aspartate | chloroplast | 2.6.1.1 | ATTaz_0_4G39050 | -
L-Aspartate:2-oxoglutarate aminotransferase | alpha-Ketoglutarate, 2-Oxoglutarate + Aspartate + 0.0206248 prot_G01188 -> Glutamate + Oxaloacetate | chloroplast | 2.6.1.1 | ATTaz_0_4G39050 | -
L-Phenylalanine:2-oxoglutarate aminotransferase (reversible) | Glutamate + Phenylpyruvate + 0.0205381 prot_G00450 -> alpha-Ketoglutarate, 2-Oxoglutarate + Phenylalanine | chloroplast | 2.6.1.1, 2.6.1.9 | ATTaz_0_2G22020 | -
L-Phenylalanine:2-oxoglutarate aminotransferase | alpha-Ketoglutarate, 2-Oxoglutarate + Phenylalanine + 0.0205381 prot_G00450 -> Glutamate + Phenylpyruvate | chloroplast | 2.6.1.1, 2.6.1.9 | ATTaz_0_2G22020 | -
L-Phenylalanine:2-oxoglutarate aminotransferase (reversible) | Glutamate + Phenylpyruvate + 0.0206248 prot_G01188 -> alpha-Ketoglutarate, 2-Oxoglutarate + Phenylalanine | chloroplast | 2.6.1.1, 2.6.1.9 | ATTaz_0_4G39050 | -
L-Phenylalanine:2-oxoglutarate aminotransferase | alpha-Ketoglutarate, 2-Oxoglutarate + Phenylalanine + 0.0206248 prot_G01188 -> Glutamate + Phenylpyruvate | chloroplast | 2.6.1.1, 2.6.1.9 | ATTaz_0_4G39050 | -
L-Leucine:2-oxoglutarate aminotransferase (reversible) | Glutamate + 4-Methyl-2-oxopentanoate + 0.148869 prot_G00808 -> alpha-Ketoglutarate, 2-Oxoglutarate + L-Leucine | chloroplast | 2.6.1.42 | ATTaz_0_3G45320 | -
L-Leucine:2-oxoglutarate aminotransferase | alpha-Ketoglutarate, 2-Oxoglutarate + L-Leucine + 0.0861226 prot_G00808 -> Glutamate + 4-Methyl-2-oxopentanoate | chloroplast | 2.6.1.42 | ATTaz_0_3G45320 | -
L-Valine:2-oxoglutarate aminotransferase (reversible) | Glutamate + 3-Methyl-2-oxobutanoate + 0.0598898 prot_G00808 -> alpha-Ketoglutarate, 2-Oxoglutarate + L-Valine | chloroplast | 2.6.1.42 | ATTaz_0_3G45320 | -
L-Valine:2-oxoglutarate aminotransferase | alpha-Ketoglutarate, 2-Oxoglutarate + L-Valine + 0.0847222 prot_G00808 -> Glutamate + 3-Methyl-2-oxobutanoate | chloroplast | 2.6.1.42 | ATTaz_0_3G45320 | -
L-Isoleucine:2-oxoglutarate aminotransferase (reversible) | Glutamate + (S)-3-Methyl-2-oxopentanoic acid + 0.0598898 prot_G00808 -> alpha-Ketoglutarate, 2-Oxoglutarate + H+, proton + L-Isoleucine | chloroplast | 2.6.1.42 | ATTaz_0_3G45320 | -
N2-Acetyl-L-ornithine:2-oxoglutarate aminotransferase | alpha-Ketoglutarate, 2-Oxoglutarate + H+, proton + N-Acetylornithine + 7.26935 prot_G00120 -> Glutamate + N-Acetyl-L-glutamate 5-semialdehyde | chloroplast | 2.6.1.11 | ATTaz_0_1G71630 | -
N2-Acetyl-L-ornithine:L-glutamate N-acetyltransferase | Glutamate + H+, proton + N-Acetylornithine + 0.446751 prot_standard -> L-Ornithine + N-Acetyl-L-glutamate | chloroplast | 2.3.1.35 | - | -
ATP:N-acetyl-L-glutamate 5-phosphotransferase | Adenosine 5-triphosphate + H+, proton + N-Acetyl-L-glutamate + 0.04492 prot_G00819 -> Adenosine 5-diphosphate + N-Acetyl-L-glutamate 5-phosphate | chloroplast | 2.7.2.8 | ATTaz_0_3G52920 | -
ATP:N-acetyl-L-glutamate 5-phosphotransferase (reversible) | Adenosine 5-diphosphate + N-Acetyl-L-glutamate 5-phosphate + 0.04492 prot_G00819 -> Adenosine 5-triphosphate + H+, proton + N-Acetyl-L-glutamate | chloroplast | 2.7.2.8 | ATTaz_0_3G52920 | -
ATP:L-aspartate 4-phosphotransferase | Adenosine 5-triphosphate + Aspartate + 69.2518 prot_G00353 -> Adenosine 5-diphosphate + Aspartyl-4-phosphate | chloroplast | 2.7.2.4 | ATTaz_0_1G37510 | -
L-Aspartate-4-semialdehyde:NADP+ oxidoreductase (phosphorylating) (reversible) | NADPH + H+, proton + Aspartyl-4-phosphate + 0.446751 prot_standard -> NADP+ + Orthophosphate + Aspartate 4-semialdehyde | chloroplast | 1.2.1.11 | - | -
L-Aspartate-4-semialdehyde:NADP+ oxidoreductase (phosphorylating) | NADP+ + Orthophosphate + Aspartate 4-semialdehyde + 0.446751 prot_standard -> NADPH + H+, proton + Aspartyl-4-phosphate | chloroplast | 1.2.1.11 | - | -
N-acetyl-L-glutamate-5-semialdehyde:NADP+ 5-oxidoreductase (phosphrylating) | NADP+ + Orthophosphate + H+, proton + N-Acetyl-L-glutamate 5-semialdehyde + 6.94393 prot_G00496 -> NADPH + N-Acetyl-L-glutamate 5-phosphate | chloroplast | 1.2.1.38 | ATTaz_0_2G19890 | -
N-acetyl-L-glutamate-5-semialdehyde:NADP+ 5-oxidoreductase (phosphrylating) (reversible) | NADPH + N-Acetyl-L-glutamate 5-phosphate + 6.94393 prot_G00496 -> NADP+ + Orthophosphate + H+, proton + N-Acetyl-L-glutamate 5-semialdehyde | chloroplast | 1.2.1.38 | ATTaz_0_2G19890 | -
2-Isopropylmalate hydro-lyase | 2 H+, proton + alpha-Isopropylmalate + 7.76034e-05 prot_G00451 + 0.000159793 prot_G01084 -> H2O, water + 2-Isopropylmaleate | chloroplast | 4.2.1.33 | ATTaz_0_2G42030 and ATTaz_0_4G20340 | -
N2-acetyl-L-ornithine amidohydrolase | H2O, water + N-Acetylornithine + 0.446751 prot_standard -> Acetate + L-Ornithine + H+, proton | chloroplast | 3.5.1.14, 3.5.1.16 | - | -
3-Isopropylmalate hydro-lyase | 2 H+, proton + (2R,3S)-3-Isopropylmalate + 7.76034e-05 prot_G00451 + 0.000159793 prot_G01084 -> H2O, water + 2-Isopropylmaleate | chloroplast | 4.2.1.33 | ATTaz_0_2G42030 and ATTaz_0_4G20340 | -
acetyl-CoA:3-methyl-2-oxobutanoate C-acetyltransferase (thioester-hydrolysing, carboxymethyl-forming); | H2O, water + [FA0705] CoA 2:0 [Acetyl coenzyme A] + 3-Methyl-2-oxobutanoate + 0.0353549 prot_G00306 -> H+, proton + alpha-Isopropylmalate + CoA | chloroplast | 2.3.3.13 | ATTaz_0_1G26870 | -
(2R,3S)-3-isopropylmalate:NAD+ oxidoreductase | H+, proton + (2R,3S)-3-Isopropylmalate + NAD+ + 1.47944 prot_G00202 -> NADH + (2S)-2-Isopropyl-3-oxosuccinate | chloroplast | 1.1.1.85 | ATTaz_0_1G71590 | -
2-Oxo-4-methyl-3-carboxypentanoate decarboxylation | (2S)-2-Isopropyl-3-oxosuccinate + 1.47944 prot_G00202 -> H+, proton + 4-Methyl-2-oxopentanoate + CO2, carbon dioxide | chloroplast | 1.1.1.85 | ATTaz_0_1G71590 | -
(R)-2,3-Dihydroxy-3-methylbutanoate:NADP+ oxidoreductase (isomerizing) (reversible) | NADPH + H+, proton + 3-Hydroxy-3-methyl-2-oxobutanoic acid + 3.27932 prot_G00826 -> NADP+ + (R)-2,3-dihydroxy-3-methylbutanoate | chloroplast | 1.1.1.86 | ATTaz_0_3G53890 | -
(R)-2,3-Dihydroxy-3-methylbutanoate:NADP+ oxidoreductase (isomerizing) | NADP+ + (R)-2,3-dihydroxy-3-methylbutanoate + 3.27932 prot_G00826 -> NADPH + H+, proton + 3-Hydroxy-3-methyl-2-oxobutanoic acid | chloroplast | 1.1.1.86 | ATTaz_0_3G53890 | -
(R)-2,3-Dihydroxy-3-methylpentanoate:NADP+ oxidoreductase (isomerizing) (reversible) | NADPH + H+, proton + (R)-3-Hydroxy-3-methyl-2-oxopentanoate + 3.27932 prot_G00826 -> NADP+ + (R)-2,3-Dihydroxy-3-methylpentanoate | chloroplast | 1.1.1.86 | ATTaz_0_3G53890 | -
(R)-2,3-Dihydroxy-3-methylpentanoate:NADP+ oxidoreductase (isomerizing) | NADP+ + (R)-2,3-Dihydroxy-3-methylpentanoate + 3.27932 prot_G00826 -> NADPH + H+, proton + (R)-3-Hydroxy-3-methyl-2-oxopentanoate | chloroplast | 1.1.1.86 | ATTaz_0_3G53890 | -
rxn05109 | H2O, water + Pyruvate + [FA0705] CoA 2:0 [Acetyl coenzyme A] + H+, proton + 0.446751 prot_standard -> (R)-2-Methylmalate + CoA | chloroplast | 2.3.3.21 | - | -
(R)-2-methylmalate hydro-lyase (2-methylmaleate-forming) | (R)-2-Methylmalate + 0.446751 prot_standard -> H2O, water + 2-Methylmaleate | chloroplast | 4.2.1.35 | - | -
acetyl-CoA:3-methyl-2-oxobutanoate C-acetyltransferase (thioester-hydrolysing, carboxymethyl-forming); | H2O, water + [FA0705] CoA 2:0 [Acetyl coenzyme A] + 3-Methyl-2-oxobutanoate + 0.0349877 prot_G00274 -> H+, proton + alpha-Isopropylmalate + CoA | chloroplast | 2.3.3.13 | ATTaz_0_1G65360 | -
pyruvate:2-oxobutanoate acetaldehydetransferase (decarboxylating) | Pyruvate + 2 H+, proton + 2-Oxobutanoate + 1.04329 prot_G00878 -> (S)-2-Aceto-2-hydroxybutanoate + CO2, carbon dioxide | chloroplast | 2.2.1.6 | ATTaz_0_3G44210 | -
(S)-2-Aceto-2-hydroxybutanoate:NADP+ oxidoreductase (isomerizing) | (S)-2-Aceto-2-hydroxybutanoate + 3.27932 prot_G00826 -> (R)-3-Hydroxy-3-methyl-2-oxopentanoate | chloroplast | 1.1.1.86 | ATTaz_0_3G53890 | -
(S)-2-Aceto-2-hydroxybutanoate:NADP+ oxidoreductase (isomerizing) (reversible) | (R)-3-Hydroxy-3-methyl-2-oxopentanoate + 3.27932 prot_G00826 -> (S)-2-Aceto-2-hydroxybutanoate | chloroplast | 1.1.1.86 | ATTaz_0_3G53890 | -
(2R,3S)-3-isopropylmalate hydro-lyase (2-isopropylmaleate-forming) (reversible) | alpha-Isopropylmalate + 7.76034e-05 prot_G00451 + 0.000159793 prot_G01084 -> (2R,3S)-3-Isopropylmalate | chloroplast | 4.2.1.33 | ATTaz_0_2G42030 and ATTaz_0_4G20340 | -
(2R,3S)-3-isopropylmalate:NAD+ oxidoreductase | (2R,3S)-3-Isopropylmalate + NAD+ + 1.47944 prot_G00202 -> NADH + 4-Methyl-2-oxopentanoate + CO2, carbon dioxide | chloroplast | 1.1.1.85 | ATTaz_0_1G71590 | -
(2R,3S)-3-isopropylmalate hydro-lyase (2-isopropylmaleate-forming) | (2R,3S)-3-Isopropylmalate + 7.76034e-05 prot_G00451 + 0.000159793 prot_G01084 -> alpha-Isopropylmalate | chloroplast | 4.2.1.33 | ATTaz_0_2G42030 and ATTaz_0_4G20340 | -
acetyl-CoA:3-methyl-2-oxobutanoate C-acetyltransferase (thioester-hydrolysing, carboxymethyl-forming); | H2O, water + [FA0705] CoA 2:0 [Acetyl coenzyme A] + 3-Methyl-2-oxobutanoate + 0.0283204 prot_G01417 -> H+, proton + alpha-Isopropylmalate + CoA | chloroplast | 2.3.3.13 | ATTaz_0_5G29800 | -
citrate hydro-lyase (cis-aconitate-forming) (reversible) | H2O, water + cis-Aconitate + 4.81058 prot_G00457 -> Citrate | chloroplast | 4.2.1.3 | ATTaz_0_2G13570 | -
citrate hydroxymutase | Citrate + 4.71981 prot_G00457 -> Isocitrate | chloroplast | 4.2.1.3 | ATTaz_0_2G13570 | -
citrate hydroxymutase (reversible) | Isocitrate + 22.7409 prot_G00457 -> Citrate | chloroplast | 4.2.1.3 | ATTaz_0_2G13570 | -
citrate hydro-lyase (cis-aconitate-forming) | Citrate + 4.71981 prot_G00457 -> H2O, water + cis-Aconitate | chloroplast | 4.2.1.3 | ATTaz_0_2G13570 | -
isocitrate hydro-lyase (cis-aconitate-forming) (reversible) | H2O, water + cis-Aconitate + 4.81058 prot_G00457 -> Isocitrate | chloroplast | 4.2.1.3 | ATTaz_0_2G13570 | -
isocitrate hydro-lyase (cis-aconitate-forming) | Isocitrate + 22.7409 prot_G00457 -> H2O, water + cis-Aconitate | chloroplast | 4.2.1.3 | ATTaz_0_2G13570 | -
2-methylmaleate hydratase; | H2O, water + 2-Methylmaleate + 0.446751 prot_standard -> D-erythro-3-Methylmalate | chloroplast | 4.2.1.35 | - | -
2-Isopropylmalate hydro-lyase (reversible) | H2O, water + 2-Isopropylmaleate + 7.76034e-05 prot_G00451 + 0.000159793 prot_G01084 -> 2 H+, proton + alpha-Isopropylmalate | chloroplast | 4.2.1.33 | ATTaz_0_2G42030 and ATTaz_0_4G20340 | -
3-Isopropylmalate hydro-lyase (reversible) | H2O, water + 2-Isopropylmaleate + 7.76034e-05 prot_G00451 + 0.000159793 prot_G01084 -> 2 H+, proton + (2R,3S)-3-Isopropylmalate | chloroplast | 4.2.1.33 | ATTaz_0_2G42030 and ATTaz_0_4G20340 | -
(R)-2,3-Dihydroxy-3-methylbutanoate hydro-lyase (reversible) | H2O, water + 3-Methyl-2-oxobutanoate + 0.599089 prot_G00690 -> (R)-2,3-dihydroxy-3-methylbutanoate | chloroplast | 4.2.1.9 | ATTaz_0_3G33090 | -
(R)-2,3-Dihydroxy-3-methylbutanoate hydro-lyase | (R)-2,3-dihydroxy-3-methylbutanoate + 0.599089 prot_G00690 -> H2O, water + 3-Methyl-2-oxobutanoate | chloroplast | 4.2.1.9 | ATTaz_0_3G33090 | -
(R)-2,3-Dihydroxy-3-methylpentanoate hydro-lyase | (R)-2,3-Dihydroxy-3-methylpentanoate + 0.599089 prot_G00690 -> H2O, water + (S)-3-Methyl-2-oxopentanoic acid | chloroplast | 4.2.1.9 | ATTaz_0_3G33090 | -
N2-Acetyl-L-ornithine:2-oxoglutarate aminotransferase (reversible) | Glutamate + N-Acetyl-L-glutamate 5-semialdehyde + 7.26935 prot_G00120 -> alpha-Ketoglutarate, 2-Oxoglutarate + H+, proton + N-Acetylornithine | chloroplast | 2.6.1.11 | ATTaz_0_1G71630 | -
2-oxoglutarate:NAD+ 2-oxidoreductase (CoA-succinylating); | alpha-Ketoglutarate, 2-Oxoglutarate + CoA + NAD+ + 0.446751 prot_standard -> NADH + Succinyl-CoA + CO2, carbon dioxide | chloroplast | 1.2.1.105 | - | -
ATP:L-aspartate 4-phosphotransferase | Adenosine 5-triphosphate + Aspartate + 42.631 prot_G00843 -> Adenosine 5-diphosphate + Aspartyl-4-phosphate | chloroplast | 2.7.2.4 | ATTaz_0_3G11110 | -
ATP:L-aspartate 4-phosphotransferase | Adenosine 5-triphosphate + Aspartate + 69.8682 prot_G01073 -> Adenosine 5-diphosphate + Aspartyl-4-phosphate | chloroplast | 2.7.2.4 | ATTaz_0_4G27040 | -
ATP:L-aspartate 4-phosphotransferase | Adenosine 5-triphosphate + Aspartate + 43.3834 prot_G01507 -> Adenosine 5-diphosphate + Aspartyl-4-phosphate | chloroplast | 2.7.2.4 | ATTaz_0_5G21170 | -

Subsystem: 2-Oxocarboxylic acid metabolism